model_spneumoniaeR6 (BioSystemsUM/BioISO): Methane metabolism
Organism: an organism or community that the file does not name
11 reactions and 21 genes.

reaction | equation | compartment | EC | gene rule | PMID
R00315_C3_cytop: ATP+Acetate<=>ADP+Acetylphosphate | ATP + Acetate ⇌ Acetyl phosphate + ADP | cytoplasmic | 2.7.2.1 | ackA | -
R00230_C3_cytop: CoA+Acetylphosphate<=>Acetyl-CoA+Orthophosphate | CoA + Acetyl phosphate ⇌ Acetyl-CoA + Orthophosphate | cytoplasmic | 2.3.1.8 | pta | -
R04779_C3_cytop: ATP+beta-D-Fructose6-phosphate=>ADP+beta-D-Fructose1,6-bisphosphate | beta-D-Fructose 6-phosphate + ATP → ADP + beta-D-Fructose 1,6-bisphosphate | cytoplasmic | 2.7.1.11 | pfkA or fruB or lacC | -
R00945_C3_cytop: 5,10-Methylenetetrahydrofolate+Glycine+H2O=>Tetrahydrofolate+L-Serine | H2O + 5,10-Methylenetetrahydrofolate + Glycine → Tetrahydrofolate + L-Serine | cytoplasmic | 2.1.2.1 | glyA | -
R01518_C3_cytop: 2-Phospho-D-glycerate<=>3-Phospho-D-glycerate | 2-Phospho-D-glycerate ⇌ 3-Phospho-D-glycerate | cytoplasmic | 5.4.2.1 | gpmB or gpmB or gpmA | -
R00086_C3_cytop: ATP+H2O=>ADP+Orthophosphate | H2O + ATP → Orthophosphate + ADP | cytoplasmic | 3.6.1.15, 3.6.1.3, 3.6.1.5, 3.6.1.8, 3.6.3.14, 3.6.4.1 | atpC or atpD or trkH or atpB or atpH or atpF or atpE or atpA or atpG | -
R01224_C3_cytop: 5,10-Methylenetetrahydrofolate+NADPH+H+=>5-Methyltetrahydrofolate+NADP+ | H+ + 5,10-Methylenetetrahydrofolate + NADPH → NADP+ + 5-Methyltetrahydrofolate | cytoplasmic | 1.5.1.20 | metF | -
R07168_C3_cytop: 5,10-Methylenetetrahydrofolate+NADH+H+=>5-Methyltetrahydrofolate+NAD+ | NADH + H+ + 5,10-Methylenetetrahydrofolate → 5-Methyltetrahydrofolate + NAD+ | cytoplasmic | 1.5.1.20 | metF | -
R00658_C3_cytop: 2-Phospho-D-glycerate<=>Phosphoenolpyruvate+H2O | 2-Phospho-D-glycerate ⇌ H2O + Phosphoenolpyruvate | cytoplasmic | 4.2.1.11 | eno | -
R00199_C3_cytop: AMP+Phosphoenolpyruvate+Orthophosphate=>ATP+Pyruvate+H2O | AMP + Phosphoenolpyruvate + Orthophosphate → H2O + Pyruvate + ATP | cytoplasmic | 2.7.9.2 | spr0704 | -
R00345_C3_cytop: H2O+Phosphoenolpyruvate+CO2=>Orthophosphate+Oxaloacetate | H2O + Phosphoenolpyruvate + CO2 → Oxaloacetate + Orthophosphate | cytoplasmic | 4.1.1.31 | ppc | -

Genes: ackA, spr0704, ppc, pfkA, fruB, lacC, pta, glyA, gpmB, gpmA, atpC, atpD, trkH, atpB, atpH, atpF, atpE, atpA, atpG, metF, eno